output_pathwaytools_sf301 (PaulineGHG/aucomana): adenosylcobinamide-GDP salvage from cobinamide I
Organism: an organism or community that the file does not name
3 reactions and 1 gene.

1. cobinamide kinase-cobinamide phosphate guanylyltransferase
   adenosylcobinamide + ATP -> H+ + adenosyl-cobinamide phosphate + ADP  (cytosol)
   Genes: SF2061

2. cobinamide kinase-cobinamide phosphate guanylyltransferase
   H+ + adenosyl-cobinamide phosphate + GTP -> adenosylcobinamide-GDP + diphosphate  (cytosol)
   Genes: SF2061

3. RXN-19338
   a [reduced flavoprotein] + 2 [corrinoid adenosyltranferase]-cob(II)inamide -> an [oxidized flavoprotein] + 2 H+ + 2 [corrinoid adenosyltranferase]-cob(I)inamide  (cytosol)